Dechloromonas_aromatica_RCB_SEED_model (elenagasl/regolith-fertilization-models): Metabolism of xenobiotics by cytochrome P450
Organism: Dechloromonas aromatica RCB
19 reactions and 2 genes.
The model file names no subsystems; reactions are grouped by the subsystem or pathway that their identifiers have in BiGG, VMH, KEGG or MetaCyc, so a group may be only a fragment of its pathway.

1. 1 1 dichloroethylene epoxide glutathione S chloroepoxyethyltransferase 2 S glutathionylacetyl chloride forming (rxn04895_c0), EC 2.5.1.18
   GSH + 2,2-Dichlorooxirane <-> H+ + Cl- + 2-(S-Glutathionyl)acetyl chloride  (cytosol_0)
   Genes: fig|159087.6.peg.2678

2. chloroacetyl chloride glutathione S chloroacetyltransferase (rxn04896_c0), EC 2.5.1.18
   GSH + Chloroacetyl chloride <-> H+ + Cl- + S-(2-Chloroacetyl)glutathione  (cytosol_0)
   Genes: fig|159087.6.peg.2678

3. 2 S glutathionylacetyl chloride glutathione 2 S glutathionylacetyltransferase (rxn07181_c0), EC 2.5.1.18
   GSH + 2-(S-Glutathionyl)acetyl chloride <-> H+ + Cl- + 2-(S-Glutathionyl)acetyl glutathione  (cytosol_0)
   Genes: fig|159087.6.peg.2678

4. trichloroethene glutathione S 1 2 dichlorovinyltransferase (rxn04903_c0), EC 2.5.1.18
   GSH + TCE <-> H+ + Cl- + DCVG  (cytosol_0)
   Genes: fig|159087.6.peg.2678

5. 1R glutathionyl 2R hydroxy 1 2 dihydronaphthalene glutathione lyase epoxide forming (rxn04810_c0), EC 2.5.1.18
   GSH + (1S,2R)-Naphthalene epoxide <-> (1R)-Glutathionyl-(2R)-hydroxy-1,2-dihydronaphthalene  (cytosol_0)
   Genes: fig|159087.6.peg.2678

6. 1 nitro 7 hydroxy 8 glutathionyl 7 8 dihydronaphthalene glutathione lyase epoxide forming (rxn04830_c0), EC 2.5.1.18
   GSH + 1-Nitronaphthalene-7,8-oxide <-> 1-Nitro-7-hydroxy-8-glutathionyl-7,8-dihydronaphthalene  (cytosol_0)
   Genes: fig|159087.6.peg.2678

7. 1 2 dibromoethane glutathione ethylenetransferase episulfonium forming (rxn04916_c0), EC 2.5.1.18
   GSH + 1,2-Dibromoethane <-> H+ + 2 HBr + Glutathione episulfonium ion  (cytosol_0)
   Genes: fig|159087.6.peg.2678

8. 2 bromoacetaldehyde glutathione S formylmethyltransferase (rxn04919_c0), EC 2.5.1.18
   GSH + 2-Bromoacetaldehyde <-> H+ + HBr + S-(Formylmethyl)glutathione  (cytosol_0)
   Genes: fig|159087.6.peg.2678

9. 1 nitro 7 glutathionyl 8 hydroxy 7 8 dihydronaphthalene glutathione lyase epoxide forming (rxn04831_c0), EC 2.5.1.18
   GSH + 1-Nitronaphthalene-7,8-oxide <-> 1-Nitro-7-glutathionyl-8-hydroxy-7,8-dihydronaphthalene  (cytosol_0)
   Genes: fig|159087.6.peg.2678

10. 1R hydroxy 2R glutathionyl 1 2 dihydronaphthalene glutathione lyase epoxide forming (rxn04809_c0), EC 2.5.1.18
   GSH + (1R,2S)-Naphthalene epoxide <-> (1R)-Hydroxy-(2R)-glutathionyl-1,2-dihydronaphthalene  (cytosol_0)
   Genes: fig|159087.6.peg.2678

11. 1 nitro 5 hydroxy 6 glutathionyl 5 6 dihydronaphthalene glutathione lyase epoxide forming (rxn04832_c0), EC 2.5.1.18
   GSH + 1-Nitronaphthalene-5,6-oxide <-> 1-Nitro-5-hydroxy-6-glutathionyl-5,6-dihydronaphthalene  (cytosol_0)
   Genes: fig|159087.6.peg.2678

12. S 2 2 dichloro 1 hydroxyethyl glutathione 2 2 dichloroacetaldehyde lyase glutathione forming (rxn04894_c0), EC 2.5.1.18
   GSH + 2,2-Dichloroacetaldehyde <-> S-(2,2-Dichloro-1-hydroxy)ethyl glutathione  (cytosol_0)
   Genes: fig|159087.6.peg.2678

13. 1 nitro 5 glutathionyl 6 hydroxy 5 6 dihydronaphthalene glutathione lyase epoxide forming (rxn04833_c0), EC 2.5.1.18
   GSH + 1-Nitronaphthalene-5,6-oxide <-> 1-Nitro-5-glutathionyl-6-hydroxy-5,6-dihydronaphthalene  (cytosol_0)
   Genes: fig|159087.6.peg.2678

14. 3 4 dihydro 3 hydroxy 4 S glutathionyl bromobenzene glutathione lyase epoxide forming (rxn04872_c0), EC 2.5.1.18
   GSH + Bromobenzene-3,4-oxide <-> 3,4-Dihydro-3-hydroxy-4-S-glutathionyl bromobenzene  (cytosol_0)
   Genes: fig|159087.6.peg.2678

15. 1S hydroxy 2S glutathionyl 1 2 dihydronaphthalene glutathione lyase epoxide forming (rxn04811_c0), EC 2.5.1.18
   GSH + (1S,2R)-Naphthalene epoxide <-> (1S)-Hydroxy-(2S)-glutathionyl-1,2-dihydronaphthalene  (cytosol_0)
   Genes: fig|159087.6.peg.2678

16. Trichloroethanol:NAD+ oxidoreductase (rxn04908_c0), EC 1.1.1.1
   NADH + H+ + Chloral hydrate <-> H2O + NAD + Trichloroethanol  (cytosol_0)
   Genes: fig|159087.6.peg.1338

17. 7 8 dihydro 7 hydroxy 8 S glutathionyl benzoapyrene hydrolase (rxn04887_c0), EC 2.5.1.18
   GSH + Benzo[a]pyrene-7,8-diol <-> H2O + 7,8-Dihydro-7-hydroxy-8-S-glutathionyl-benzo[a]pyrene  (cytosol_0)
   Genes: fig|159087.6.peg.2678

18. 2 3 dihydro 2 S glutathionyl 3 hydroxy bromobenzene glutathione lyase epoxide forming (rxn04873_c0), EC 2.5.1.18
   GSH + Bromobenzene-2,3-oxide <-> 2,3-Dihydro-2-S-glutathionyl-3-hydroxy bromobenzene  (cytosol_0)
   Genes: fig|159087.6.peg.2678

19. 4 5 dihydro 4 hydroxy 5 S glutathionyl benzoapyrene glutathione lyase epoxide forming (rxn04886_c0), EC 2.5.1.18
   GSH + Benzo[a]pyrene-4,5-oxide <-> 4,5-Dihydro-4-hydroxy-5-S-glutathionyl-benzo[a]pyrene  (cytosol_0)
   Genes: fig|159087.6.peg.2678